One subsystem of Staphylococcus_warneri (ChildrenGutMicrobialGEMs), a genome-scale metabolic model of Staphylococcus warneri: 18 reactions.

1. Phosphoenolpyruvate:D-erythrose-4-phosphate, EC 2.5.1.54
   H2O + Phosphoenolpyruvate + D-Erythrose4-phosphate → H+ + Phosphate + DAHP  (cytosol)

2. 2-Dehydro-3-deoxy-D-arabino-heptonate 7-phosphate phosphate-lyase, EC 4.2.3.4
   DAHP → H+ + Phosphate + 5-Dehydroquinate  (cytosol)

3. 3-Dehydroquinate hydro-lyase, EC 4.2.1.10
   5-Dehydroquinate → H2O + 3-Dehydroshikimate  (cytosol)

4. Shikimate:NADP+ 5-oxidoreductase, EC 1.1.1.25
   NADP + Shikimate ⇌ H+ + NADPH + 3-Dehydroshikimate  (cytosol)

5. L-Aspartate:2-oxoglutarate aminotransferase, EC 2.6.1.57
   Oxaloacetate + Pretyrosine ⇌ L-Aspartate + Prephenate  (cytosol)

6. Prephenate hydro-lyase (decarboxylating), EC 4.2.1.51
   H+ + Prephenate → H2O + CO2 + Phenylpyruvate  (cytosol)

7. Prephenate:NADP+ oxidoreductase(decarboxylating), EC 1.3.1.13
   NADP + Prephenate ⇌ NADPH + CO2 + p-hydroxyphenylpyruvate  (cytosol)

8. Prephenate:NAD+ oxidoreductase(decarboxylating), EC 1.3.1.12
   NAD + Prephenate → NADH + CO2 + p-hydroxyphenylpyruvate  (cytosol)

9. Chorismate pyruvatemutase, EC 5.4.99.5
   Prephenate → Chorismate  (cytosol)
   Genes: unknown gene

10. Chorismate pyruvate-lyase (amino-accepting), EC 4.1.3.27
   Chorismate + NH3 → H+ + H2O + Pyruvate + Anthranilate  (cytosol)

11. N-(5-Phospho-D-ribosyl)anthranilate:pyrophosphate, EC 2.4.2.18
   PRPP + Anthranilate → PPi + N-5-phosphoribosyl-anthranilate  (cytosol)

12. N-(5-Phospho-beta-D-ribosyl)anthranilate ketol-isomerase, EC 5.3.1.24
   N-5-phosphoribosyl-anthranilate ⇌ 1-(2-carboxyphenylamino)-1-deoxyribulose 5-phosphate  (cytosol)

13. 1-(2-Carboxyphenylamino)-1-deoxy-D-ribulose-5-phosphate, EC 4.1.1.48
   H+ + 1-(2-carboxyphenylamino)-1-deoxyribulose 5-phosphate → H2O + CO2 + Indoleglycerol phosphate  (cytosol)

14. (1S,2R)-1-C-(indol-3-yl)glycerol 3-phosphate, EC 4.1.2.8
   Indoleglycerol phosphate ⇌ Glyceraldehyde3-phosphate + indol  (cytosol)

15. L-Serine hydro-lyase (adding indoleglycerol-phosphate), EC 4.2.1.122
   indol + L-Serine → H2O + L-Tryptophan  (cytosol)

16. Chorismate pyruvate-lyase (amino-accepting), EC 4.1.3.27
   Chorismate + L-Glutamine → H+ + L-Glutamate + Pyruvate + Anthranilate  (cytosol)

17. 5-O-(1-Carboxyvinyl)-3-phosphoshikimate phosphate-lyase, EC 4.2.3.5
   5-O--1-Carboxyvinyl-3-phosphoshikimate → H+ + Phosphate + Chorismate  (cytosol)

18. ATP:shikimate 3-phosphotransferase, EC 2.7.1.71
   ATP + Shikimate ⇌ ADP + 3-phosphoshikimate  (cytosol)

Subsystem: Phenylalanine, tyrosine and tryptophan biosynthesis